One subsystem of Model Exported from COBRA Toolbox (emilpaulitz/PCM), a genome-scale metabolic model of an organism or community that the file does not name: 6 reactions and 3 genes.

1. 1D-myo-inositol-3-phosphate lyase (isomerizing), EC 5.5.1.4
   D-Glucose 6-phosphate + 0.447731 prot_standard -> 1D-myo-Inositol 3-phosphate  (chloroplast)

2. 1D-myo-inositol 3-phosphate phosphohydrolase, EC 3.1.3.25
   H2O, water + 1D-myo-Inositol 3-phosphate + 0.0419206 prot_Q94F00 -> Orthophosphate + 2 H+, proton + myo-Inositol  (chloroplast)
   Genes: At1g31190
   Note: Imported from aragem model, gpr from Uniprot

3. ATP:1D-myo-inositol 3-phosphotransferase;, EC 2.7.1.64
   Adenosine 5-triphosphate + H+, proton + myo-Inositol + 0.447731 prot_standard -> Adenosine 5-diphosphate + 1D-myo-Inositol 3-phosphate  (chloroplast)
   Note: Evidence and GPR from Uniprot or BRENDA

4. 1D-myo-inositol 3-phosphate phosphohydrolase, EC 3.1.3.25
   H2O, water + 1D-myo-Inositol 3-phosphate + 0.03963 prot_Q6NPM8 -> Orthophosphate + 2 H+, proton + myo-Inositol  (chloroplast)
   Genes: At4g39120
   Note: Imported from aragem model, gpr from Uniprot

5. D-glyceraldehyde-3-phosphate aldose-ketose-isomerase, EC 5.3.1.1
   Glyceraldehyde 3-phosphate + 0.00227585 prot_G00588 -> glycerone phosphate  (chloroplast)
   Genes: ATShahdara_2G20520

6. D-glyceraldehyde-3-phosphate aldose-ketose-isomerase (reversible), EC 5.3.1.1
   glycerone phosphate + 0.00710571 prot_G00588 -> Glyceraldehyde 3-phosphate  (chloroplast)
   Genes: ATShahdara_2G20520

Subsystem: Inositol phosphate metabolism